One subsystem of Path2Models BMID000000140369, a genome-scale metabolic model of Photobacterium profundum SS9: 22 reactions and 26 genes.
The model assigns no subsystems; reactions are grouped by the KEGG pathway of their KEGG reaction, so a group may be only a fragment of its pathway. Arrows are two-way because the pipeline did not curate directions.

1. Acetyl-CoA:acetyl-CoA C-acetyltransferase, EC 2.3.1.16, 2.3.1.9
   CoA + acetoacetyl-CoA(4-) <=> 2 acetyl-CoA(4-)  (intracellular)
   Genes: PBPRB1112 or PBPRB1840
   KEGG R00238

2. (S)-3-hydroxy-3-methylglutaryl-CoA acetoacetate-lyase (acetyl-CoA-forming), EC 4.1.3.4
   acetoacetate + acetyl-CoA(4-) <=> (3S)-3-hydroxy-3-methylglutaryl-CoA(5-)  (intracellular)
   Genes: PBPRB1119
   KEGG R01360

3. acetyl-CoA:propanoyl-CoA 2-C-acetyltransferase, EC 2.3.1.16, 2.3.1.9
   CoA + 2-methylacetoacetyl-CoA(4-) <=> acetyl-CoA(4-) + propionyl-CoA(4-)  (intracellular)
   Genes: PBPRA0063 or PBPRA0961
   KEGG R00927

4. (S)-Methylmalonate semialdehyde:NAD+ oxidoreductase (CoA-propanoylating), EC 1.2.1.27
   CoA + NAD(+) + (S)-methylmalonate semialdehyde <=> NADH(2-) + CO(2) + propionyl-CoA(4-)  (intracellular)
   Genes: PBPRB0478 or PBPRB1111
   KEGG R00935

5. R07603, EC 1.2.4.4
   2 H(+) + (S)-3-methyl-2-oxovalerate + Thiamine diphosphate <=> CO(2) + 2-Methyl-1-hydroxybutyl-TPP  (intracellular)
   Genes: PBPRA0271 or PBPRA3194
   KEGG R07603

6. R07604, EC 1.2.4.4
   H(+) + [Dihydrolipoyllysine-residue (2-methylpropanoyl)transferase] S-(2-methylbutanoyl)dihydrolipoyllysine + Thiamine diphosphate <=> 2-Methyl-1-hydroxybutyl-TPP + Enzyme N6-(lipoyl)lysine  (intracellular)
   Genes: PBPRA0271 or PBPRA3194
   KEGG R07604

7. enzyme N6-(dihydrolipoyl)lysine:NAD+ oxidoreductase, EC 1.8.1.4
   H(+) + NADH(2-) + Enzyme N6-(lipoyl)lysine <=> dihydrolipoylprotein + NAD(+)  (intracellular)
   Genes: PBPRA0271 or PBPRA3194 or PBPRA1048 or PBPRA1049 or PBPRA3195 or PBPRA3196 or PBPRB1094 or PBPRB1095 or PBPRB1096
   KEGG R07618

8. (S)-2-methylbutanoyl-CoA:enzyme N6-(dihydrolipoyl)lysine S-(2-methylbutanoyl)transferase, EC 2.3.1.168
   dihydrolipoylprotein + 2-methylbutanoyl-CoA <=> CoA + [Dihydrolipoyllysine-residue (2-methylpropanoyl)transferase] S-(2-methylbutanoyl)dihydrolipoyllysine  (intracellular)
   Genes: PBPRA0271 or PBPRA3194
   KEGG R03174

9. 3-Hydroxy-2-methylpropanoate:NAD+ oxidoreductase, EC 1.1.1.31, 1.1.1.35
   3-hydroxy-2-isobutyrate + NAD(+) <=> H(+) + NADH(2-) + (S)-methylmalonate semialdehyde  (intracellular)
   Genes: PBPRA0064 or PBPRA0962 or PBPRB1107
   KEGG R05066

10. (S)-Methylmalonate semialdehyde:NAD+ oxidoreductase, EC 1.2.1.3
   H2O + NAD(+) + (S)-methylmalonate semialdehyde <=> 2 H(+) + NADH(2-) + methylmalonate(2-)  (intracellular)
   Genes: PBPRB0309
   KEGG R03869

11. (2S,3S)-3-hydroxy-2-methylbutanoyl-CoA:NAD+ oxidoreductase, EC 1.1.1.178, 1.1.1.35
   H(+) + NADH(2-) + 2-methylacetoacetyl-CoA(4-) <=> (2S,3S)-3-hydroxy-2-methylbutanoyl-CoA(4-) + NAD(+)  (intracellular)
   Genes: PBPRA0064 or PBPRA0962
   KEGG R04203

12. (2S,3S)-3-Hydroxy-2-methylbutanoyl-CoA hydro-liase, EC 4.2.1.17
   H2O + 2-methylbut-2-enoyl-CoA <=> (2S,3S)-3-hydroxy-2-methylbutanoyl-CoA(4-)  (intracellular)
   Genes: PBPRA0064 or PBPRA0962
   KEGG R04204

13. L-leucine:NAD+ oxidoreductase (deaminating), EC 1.4.1.9
   H(+) + NADH(2-) + NH4(+) + 4-methyl-2-oxopentanoate <=> L-leucine zwitterion + H2O + NAD(+)  (intracellular)
   Genes: PBPRA3594
   KEGG R01088

14. L-Leucine:2-oxoglutarate aminotransferase, EC 2.6.1.42, 2.6.1.6, 2.6.1.67
   4-methyl-2-oxopentanoate + L-glutamate <=> L-leucine zwitterion + 2-oxoglutarate  (intracellular)
   Genes: PBPRA3594
   KEGG R01090

15. L-Valine:2-oxoglutarate aminotransferase, EC 2.6.1.42, 2.6.1.6
   3-methyl-2-oxobutanoate + L-glutamate <=> L-valine zwitterion + 2-oxoglutarate  (intracellular)
   Genes: PBPRA3594 or PBPRA0054 or PBPRA2626
   KEGG R01214

16. L-Isoleucine:2-oxoglutarate aminotransferase, EC 2.6.1.42, 2.6.1.67
   2-oxoglutarate + L-isoleucine zwitterion <=> (S)-3-methyl-2-oxovalerate + L-glutamate  (intracellular)
   Genes: PBPRA3594
   KEGG R02199

17. L-Isoleucine:oxygen oxidoreductase (deaminating), EC 1.4.3.2
   H2O + L-isoleucine zwitterion + dioxygen <=> NH4(+) + hydrogen peroxide + (S)-3-methyl-2-oxovalerate  (intracellular)
   Genes: PBPRA3594
   KEGG R02197

18. L-Valine:NAD+ oxidoreductase(deaminating), EC 1.4.1.23, 1.4.1.9
   H(+) + NADH(2-) + NH4(+) + 3-methyl-2-oxobutanoate <=> L-valine zwitterion + H2O + NAD(+)  (intracellular)
   Genes: PBPRA0054 or PBPRA2626 or PBPRA3594
   KEGG R01434

19. 3-Methylcrotonoyl-CoA:carbon-dioxide ligase (ADP-forming), EC 6.4.1.4
   H(+) + ADP + phosphate + 3-methylglutaconyl-CoA <=> ATP + 3-methylbut-2-enoyl-CoA + bicarbonate  (intracellular)
   Genes: PBPRB1115 or PBPRB1116
   KEGG R04138

20. 3-Hydroxyisopentyl-CoA hydro-lyase, EC 4.2.1.17
   H2O + 3-methylbut-2-enoyl-CoA <=> 3-hydroxyisovaleryl-CoA  (intracellular)
   Genes: PBPRA0064 or PBPRA0962
   KEGG R04137

21. 3-methylbutanoyl-CoA:(acceptor) 2,3-oxidoreductase, EC 1.3.8.4, 1.3.8.7, 1.3.99.10, 1.3.99.3
   H(+) + isovaleryl-CoA + FAD <=> H(+) + FADH2 + 3-methylbut-2-enoyl-CoA  (intracellular)
   Genes: PBPRB1114
   KEGG R04095

22. (S)-3-Hydroxyisobutyryl-CoA hydro-lyase, EC 4.2.1.17
   H2O + methacrylyl-CoA <=> (S)-3-hydroxyisobutyryl-CoA  (intracellular)
   Genes: PBPRA0064 or PBPRA0962
   KEGG R04224

Subsystem: Valine, leucine and isoleucine degradation